One subsystem of AGORA2 Escherichia coli KTE195, a genome-scale metabolic model of Escherichia coli KTE195, version 2.01: 11 reactions and 14 genes.

- 2-Oxoglutarate + proton + Nicotinamide adenine dinucleotide - reduced ⇌ 2-hydroxyglutarate + Nicotinamide adenine dinucleotide in the cytosol. 2-hydroxyglutarate dehydrogenase (EC 1.1.99.2), encoded by WP_001332164.1 or WP_001467821.1.
- Acetoacetyl-CoA + Acetate ⇌ Acetoacetate + Acetyl-CoA in the cytosol. Acetyl-CoA:acetoacetyl-CoA transferase, reversible (EC 2.8.3.8), encoded by (A151_RS22345 or A151_RS08605 or A151_RS11635) and (A151_RS22345 or A151_RS08600 or A151_RS11635).
- (R)-3-hydroxybutyrate + Nicotinamide adenine dinucleotide ⇌ Acetoacetate + proton + Nicotinamide adenine dinucleotide - reduced in the cytosol. (R)-3-Hydroxybutanoate:NAD+ oxidoreductase (EC 1.1.1.30), encoded by A151_RS06380.
- Acetate + Butanoyl-CoA ⇌ Acetyl-CoA + Butyrate in the cytosol. Acetyl-CoA:butyrate-CoA transferase, reversible (EC 2.8.3.8), encoded by (A151_RS11635 or A151_RS22345 or A151_RS08600) and (A151_RS08605 or A151_RS22345 or A151_RS11635).
- Flavin adenine dinucleotide oxidized + glutaryl-CoA(5-) + proton → crotonoyl-CoA(4-) + Carbon dioxide + Flavin adenine dinucleotide reduced in the cytosol. glutaryl-CoA dehydrogenase (EC 1.3.8.6), no gene assigned.
- crotonoyl-CoA(4-) + proton + Nicotinamide adenine dinucleotide - reduced ⇌ Butanoyl-CoA + Nicotinamide adenine dinucleotide in the cytosol. acyl-CoA dehydrogenase (butanoyl-CoA) (EC 1.3.8.1), encoded by A151_RS18840.
- D-Malate + Nicotinamide adenine dinucleotide → Carbon dioxide + Nicotinamide adenine dinucleotide - reduced + Pyruvate in the cytosol. malate decarboxylating oxidoreductase (decarboxylating) (EC 1.1.1.83), encoded by A151_RS0125630 and A151_RS0125630.
- Acetoacetyl-CoA + proton + Nicotinamide adenine dinucleotide phosphate - reduced → (S)-3-hydroxybutanoyl-CoA(4-) + Nicotinamide adenine dinucleotide phosphate in the cytosol. acetoacetyl-CoA reductase reversible, encoded by WP_000982270.1 or WP_000982270.1.
- (S)-3-hydroxybutanoyl-CoA(4-) ⇌ (R)-3-hydroxybutanoyl-CoA(4-) in the cytosol. (S)-3-Hydroxybutanoyl-coa[c] 3-epimerase (EC 5.1.2.3), encoded by (A151_RS08030 or A151_RS23410) or (A151_RS23410 or A151_RS08030).
- Water + Nicotinamide adenine dinucleotide + Succinic semialdehyde ⇌ 2 proton + Nicotinamide adenine dinucleotide - reduced + Succinate in the cytosol. succinate-semialdehyde dehydrogenase (NAD), reversible (EC 1.2.1.16, 1.2.1.24), encoded by A151_RS12315.
- Water + Nicotinamide adenine dinucleotide phosphate + Succinic semialdehyde ⇌ 2 proton + Nicotinamide adenine dinucleotide phosphate - reduced + Succinate in the cytosol. succinate-semialdehyde dehydrogenase (NADP), reversible (EC 1.2.1.16), encoded by A151_RS06810.

Genes: WP_001332164.1, WP_001467821.1, A151_RS08030, A151_RS23410, A151_RS22345, A151_RS08605, A151_RS11635, A151_RS08600, A151_RS18840, A151_RS06380, A151_RS0125630, WP_000982270.1, A151_RS12315, A151_RS06810

Subsystem: Butanoate metabolism